Rhodobacter_CACIA_14H1_SEED_model (rtsantos3/RiceMM): Reactions with no subsystem (part 1 of 3)
Organism: an organism or community that the file does not name
309 reactions and 251 genes.

reaction | equation | compartment | EC | gene rule | PMID
rxn08851_c0: Lysophospholipase L2 (2-acylglycerophosphoglycerol, n-C18:1) | H2O + 2-Acyl-sn-glycero-3-phosphoglycerol octadec-11-enoyl <=> octadecenoate + H+ + Glycerophosphoglycerol | cytosol_0 | 3.1.1.5 | kb|g.220339.CDS.910 or kb|g.220339.CDS.38 | -
rxn08814_c0: Lysophospholipase L1 (2-acylglycerophosphoglycerol, n-C16:1) (periplasm) | 1-Acyl-sn-glycero-3-phosphoglycerol hexadec-9-enoyl + H2O <=> H+ + hexadecenoate + Glycerophosphoglycerol | cytosol_0 | 3.1.1.5 | kb|g.220339.CDS.910 or kb|g.220339.CDS.38 | -
rxn08816_c0: Lysophospholipase L1 (2-acylglycerophosphoglycerol, n-C18:1) (periplasm) | 1-Acyl-sn-glycero-3-phosphoglycerol octadec-11-enoyl + H2O <=> octadecenoate + H+ + Glycerophosphoglycerol | cytosol_0 | 3.1.1.5 | kb|g.220339.CDS.910 or kb|g.220339.CDS.38 | -
rxn08812_c0: Lysophospholipase L1 (2-acylglycerophosphoglycerol, n-C14:1) (periplasm) | H2O + 1-Acyl-sn-glycero-3-phosphoglycerol tetradec-7-enoyl <=> H+ + tetradecenoate + Glycerophosphoglycerol | cytosol_0 | 3.1.1.5 | kb|g.220339.CDS.910 or kb|g.220339.CDS.38 | -
rxn08669_c0: Glycerophosphodiester phosphodiesterase (Glycerophosphoglycerol) | H2O + Glycerophosphoglycerol => Glycerol-3-phosphate + Glycerol | cytosol_0 | 3.1.4.46 | kb|g.220339.CDS.1113 | -
rxn08800_c0: Lysophospholipase L1 (2-acylglycerophosphotidate, n-C16:1) (periplasm) | H2O + 1-hexadec-9-enoyl-sn-glycerol 3-phosphate <=> H+ + hexadecenoate + Glycerol-3-phosphate | cytosol_0 | 3.1.1.5 | kb|g.220339.CDS.910 or kb|g.220339.CDS.38 | -
rxn08823_c0: Lysophospholipase L2 (2-acylglycerophosphotidate, n-C18:1) | 2-octadec-11-enoyl-sn-glycerol 3-phosphate + H2O <=> octadecenoate + H+ + Glycerol-3-phosphate | cytosol_0 | 3.1.1.5 | kb|g.220339.CDS.910 or kb|g.220339.CDS.38 | -
rxn10259_c0: isoheptadecanoyl-CDPdiacylglycerol:sn-glycerol-3-phosphate 3-phosphatidyltransferase | CDP-1,2-diisoheptadecanoylglycerol + Glycerol-3-phosphate <=> Diisoheptadecanoylphosphatidylglycerophosphate + CMP | cytosol_0 | 2.7.8.5 | kb|g.220339.CDS.958 | -
rxn10265_c0: isoheptadecanoyl-Phosphatidylglycerophosphate phosphohydrolase | H2O + Diisoheptadecanoylphosphatidylglycerophosphate => H+ + Phosphate + Diisoheptadecanoylphosphatidylglycerol | cytosol_0 | 3.1.3.27 | kb|g.220339.CDS.3250 | -
rxn10337_c0: isoheptadecanoyl-cardiolipin synthase | 2 Diisoheptadecanoylphosphatidylglycerol <=> Isoheptadecanoylcardiolipin (B. subtilis) + Glycerol | cytosol_0 | - | kb|g.220339.CDS.1225 | -
rxn10340_c0: isopentadecanoyl-cardiolipin synthase | 2 Diisopentadecanoylphosphatidylglycerol <=> Isopentadecanoylcardiolipin (B. subtilis) + Glycerol | cytosol_0 | - | kb|g.220339.CDS.1225 | -
rxn10334_c0: palmitoyl-cardiolipin synthase | 2 Phosphatidylglycerol dihexadecanoyl <=> Palmitoylcardiolipin (B. subtilis) + Glycerol | cytosol_0 | - | kb|g.220339.CDS.1225 | -
rxn10338_c0: anteisoheptadecanoyl-cardiolipin synthase | 2 Dianteisoheptadecanoylphosphatidylglycerol <=> Anteisoheptadecanoylcardiolipin (B. subtilis) + Glycerol | cytosol_0 | - | kb|g.220339.CDS.1225 | -
rxn10341_c0: anteisopentadecanoyl-cardiolipin synthase | 2 Dianteisopentadecanoylphosphatidylglycerol <=> Anteisopentadecanoylcardiolipin (B. subtilis) + Glycerol | cytosol_0 | - | kb|g.220339.CDS.1225 | -
rxn10335_c0: myristoyl-cardiolipin synthase | 2 Phosphatidylglycerol ditetradecanoyl <=> Myristoylcardiolipin (B. subtilis) + Glycerol | cytosol_0 | - | kb|g.220339.CDS.1225 | -
rxn10342_c0: isohexadecanoyl-cardiolipin synthase | 2 Diisohexadecanoylphosphatidylglycerol <=> Isohexadecanoylcardiolipin (B. subtilis) + Glycerol | cytosol_0 | - | kb|g.220339.CDS.1225 | -
rxn10339_c0: isotetradecanoyl-cardiolipin synthase | 2 Diisotetradecanoylphosphatidylglycerol <=> Isotetradecanoylcardiolipin (B. subtilis) + Glycerol | cytosol_0 | - | kb|g.220339.CDS.1225 | -
rxn10336_c0: stearoyl-cardiolipin synthase | 2 Phosphatidylglycerol dioctadecanoyl <=> Stearoylcardiolipin (B. subtilis) + Glycerol | cytosol_0 | - | kb|g.220339.CDS.1225 | -
bio1: GramNegativeBiomass auto biomass | 0.010648 Dianteisoheptadecanoylphosphatidylglycerol + 0.00309647 FAD + 0.00309647 2-Demethylmenaquinone 8 + 0.241799 L-Isoleucine + 0.50987 Glycine + 0.010648 Diisoheptadecanoylphosphatidylethanolamine + 0.00309647 NADP + 0.427934 L-Alanine + Protein biosynthesis + 0.0761465 L-Cysteine + 0.010648 Diisoheptadecanoylphosphatidylglycerol + 0.00309647 Zn2+ + 0.0250106 core oligosaccharide lipid A + 35.5403 H2O + 0.127801 L-Methionine + 0.154519 L-Phenylalanine + 0.0213435 dGTP + 0.0250106 Peptidoglycan polymer (n subunits) + 0.120677 L-Tyrosine + 0.00309647 CoA + 0.010648 Dianteisoheptadecanoylphosphatidylethanolamine + 0.00309647 Siroheme + 0.135407 GTP + 0.00309647 Cl- + 0.00309647 5-Methyltetrahydrofolate + 0.184355 L-Proline + 0.0908319 UTP + 0.00309647 Tetrahydrofolate + 0.00309647 Cu2+ + 0.352233 L-Valine + 0.010648 Stearoylcardiolipin (B. subtilis) + 0.00309647 10-Formyltetrahydrofolate + 0.375389 L-Leucine + 0.00309647 Spermidine + 0.00309647 Mn2+ + 0.00309647 Mg + 0.200831 L-Aspartate + 0.211073 L-Threonine + 0.285438 L-Lysine + 0.00309647 Putrescine + 0.00309647 Sulfate + 0.010648 Phosphatidylglycerol dioctadecanoyl + 0.010648 Isoheptadecanoylcardiolipin (B. subtilis) + 0.0792636 L-Histidine + 0.0472019 L-Tryptophan + RNA transcription + 0.00309647 TPP + 0.200831 L-Asparagine + 0.0250106 Bactoprenyl diphosphate + 0.179456 L-Serine + 0.219088 L-Glutamine + DNA replication + 0.00309647 Riboflavin + 0.00309647 Ca2+ + 0.0213435 dCTP + 0.00309647 Fe2+ + 0.010648 Anteisoheptadecanoylcardiolipin (B. subtilis) + 0.00309647 GSH + 0.00309647 Pyridoxal phosphate + 0.00309647 NAD + 0.00309647 Calomide + 0.00309647 Menaquinone 8 + 0.0106923 TTP + 0.00309647 Co2+ + 0.00309647 K+ + 0.0106923 dATP + 0.00309647 Ubiquinone-8 + 40.1102 ATP + 0.00309647 fe3 + 0.00309647 ACP + 0.00309647 S-Adenosyl-L-methionine + 0.0841036 CTP + 0.010648 phosphatidylethanolamine dioctadecanoyl + 0.246697 L-Arginine + 0.00309647 Heme + 0.219088 L-Glutamate => 40 ADP + 0.0250106 Peptidoglycan polymer (n-1 subunits) + 0.00309647 Dimethylbenzimidazole + 40 H+ + 0.00309647 Cobinamide + 0.00309647 apo-ACP + Biomass + 0.48459 PPi + 39.9969 Phosphate | cytosol_0 | - | - | -
rxn10199_c0: Peptidoglycan subunit synthesis | Peptidoglycan polymer (n-1 subunits) + Undecaprenyl-diphospho-N-acetylmuramoyl--N-acetylglucosamine-L-ala-D-glu-meso-2-6-diaminopimeloyl-D-ala-D-ala <=> Bactoprenyl diphosphate + Peptidoglycan polymer (n subunits) | cytosol_0 | - | kb|g.220339.CDS.2319 or kb|g.220339.CDS.1107 or kb|g.220339.CDS.2320 | -
rxn10206_c0: anteisoheptadecanoyl-glycerol-3-phosphate O-acyltransferase | fa12coa + Glycerol-3-phosphate => 1-anteisoheptadecanoyl-sn-glycerol 3-phosphate + CoA | cytosol_0 | 2.3.1.15 | kb|g.220339.CDS.666 and kb|g.220339.CDS.2721 | -
rxn10215_c0: anteisoheptadecanoyl-1-acylglycerol-3-phosphate O-acyltransferase | 1-anteisoheptadecanoyl-sn-glycerol 3-phosphate + fa12coa => 1,2-dianteisoheptadecanoyl-sn-glycerol 3-phosphate + CoA | cytosol_0 | 2.3.1.51 | kb|g.220339.CDS.2032 | -
rxn10221_c0: anteisoheptadecanoyl-phosphatidate cytidylyltransferase | 1,2-dianteisoheptadecanoyl-sn-glycerol 3-phosphate + CTP <=> CDP-1,2-dianteisoheptadecanoylglycerol + PPi | cytosol_0 | 2.7.7.41 | kb|g.220339.CDS.2471 or kb|g.220339.CDS.2472 | -
rxn10227_c0: anteisoheptadecanoyl-CDPdiacylglycerol-serine O-phosphatidyltransferase | CDP-1,2-dianteisoheptadecanoylglycerol + L-Serine => Dianteisoheptadecanoylphosphatidylserine + H+ + CMP | cytosol_0 | 2.7.8.8 | kb|g.220339.CDS.712 | -
rxn10233_c0: anteisoheptadecanoyl-phosphatidylserine decarboxylase | Dianteisoheptadecanoylphosphatidylserine + 2 H+ <=> Dianteisoheptadecanoylphosphatidylethanolamine + CO2 | cytosol_0 | 4.1.1.65 | kb|g.220339.CDS.713 | -
rxn10260_c0: anteisoheptadecanoyl-CDPdiacylglycerol:sn-glycerol-3-phosphate 3-phosphatidyltransferase | CDP-1,2-dianteisoheptadecanoylglycerol + Glycerol-3-phosphate <=> Dianteisoheptadecanoylphosphatidylglycerophosphate + CMP | cytosol_0 | 2.7.8.5 | kb|g.220339.CDS.958 | -
rxn10266_c0: anteisoheptadecanoyl-Phosphatidylglycerophosphate phosphohydrolase | Dianteisoheptadecanoylphosphatidylglycerophosphate + H2O => Dianteisoheptadecanoylphosphatidylglycerol + H+ + Phosphate | cytosol_0 | 3.1.3.27 | kb|g.220339.CDS.3250 | -
rxn08822_c0: Lysophospholipase L2 (2-acylglycerophosphotidate, n-C18:0) | 2-octadecanoyl-sn-glycerol 3-phosphate + H2O <=> ocdca + H+ + Glycerol-3-phosphate | cytosol_0 | 3.1.1.5 | kb|g.220339.CDS.910 or kb|g.220339.CDS.38 | -
rxn10203_c0: myristoyl-glycerol-3-phosphate O-acyltransferase | Myristoyl-CoA + Glycerol-3-phosphate => 1-tetradecanoyl-sn-glycerol 3-phosphate + CoA | cytosol_0 | 2.3.1.15 | kb|g.220339.CDS.666 and kb|g.220339.CDS.2721 | -
rxn10212_c0: myristoyl-1-acylglycerol-3-phosphate O-acyltransferase | 1-tetradecanoyl-sn-glycerol 3-phosphate + Myristoyl-CoA => 1,2-ditetradecanoyl-sn-glycerol 3-phosphate + CoA | cytosol_0 | 2.3.1.51 | kb|g.220339.CDS.2032 | -
rxn08307_c0: CDP-diacylglycerol synthetase (n-C14:0) | 1,2-ditetradecanoyl-sn-glycerol 3-phosphate + CTP <=> CDP-1,2-ditetradecanoylglycerol + PPi | cytosol_0 | 2.7.7.41 | kb|g.220339.CDS.2471 or kb|g.220339.CDS.2472 | -
rxn09206_c0: Phosphatidylserine syntase (n-C14:0) | CDP-1,2-ditetradecanoylglycerol + L-Serine => phosphatidylserine ditetradecanoyl + H+ + CMP | cytosol_0 | 2.7.8.8 | kb|g.220339.CDS.712 | -
rxn09198_c0: Phosphatidylserine decarboxylase (n-C14:0) | phosphatidylserine ditetradecanoyl + 2 H+ <=> CO2 + phosphatidylethanolamine ditetradecanoyl | cytosol_0 | 4.1.1.65 | kb|g.220339.CDS.713 | -
rxn09109_c0: Phosphatidylglycerol synthase (n-C14:0) | CDP-1,2-ditetradecanoylglycerol + Glycerol-3-phosphate <=> Phosphatidylglycerophosphate ditetradecanoyl + CMP | cytosol_0 | 2.7.8.5 | kb|g.220339.CDS.958 | -
rxn09102_c0: phosphatidylglycerol phosphate phosphatase (n-C14:0) | Phosphatidylglycerophosphate ditetradecanoyl + H2O => H+ + Phosphate + Phosphatidylglycerol ditetradecanoyl | cytosol_0 | 3.1.3.27 | kb|g.220339.CDS.3250 | -
rxn08797_c0: Lysophospholipase L1 (2-acylglycerophosphotidate, n-C14:0) (periplasm) | 1-tetradecanoyl-sn-glycerol 3-phosphate + H2O <=> H+ + Glycerol-3-phosphate + Myristic acid | cytosol_0 | 3.1.1.5 | kb|g.220339.CDS.910 or kb|g.220339.CDS.38 | -
rxn08549_c0: glycerol-3-phosphate acyltransferase (C16:0) | Glycerol-3-phosphate + Palmitoyl-ACP => ACP + 1-hexadecanoyl-sn-glycerol 3-phosphate | cytosol_0 | 2.3.1.15 | kb|g.220339.CDS.666 and kb|g.220339.CDS.2721 | -
rxn05408_c0: 2-methylpropionyl-CoA:[acyl-carrier-protein] transferase | ACP + Isobutyryl-CoA <=> CoA + isobutyryl-ACP | cytosol_0 | 2.3.1.0 | kb|g.220339.CDS.4085 or kb|g.220339.CDS.2981 | -
rxn05409_c0: 2-methylpropionyl-ACP:malonyl-[acyl-carrier-protein] C-acyltransferase (decarboxylating) | H+ + Malonyl-acyl-carrierprotein- + isobutyryl-ACP => ACP + CO2 + 4-methyl-3-oxo-pentanoyl-ACP | cytosol_0 | 2.3.1.0 | kb|g.220339.CDS.2720 and kb|g.220339.CDS.1310 | -
rxn05453_c0: 13-methyl-tetra-decanoyl-ACP:[acyl-carrier-protein] transferase | 13-methyl-tetra-decanoyl-ACP + CoA <=> ACP + fa3coa | cytosol_0 | 2.3.1.0 | kb|g.220339.CDS.4085 or kb|g.220339.CDS.2981 | -
rxn10217_c0: isopentadecanoyl-1-acylglycerol-3-phosphate O-acyltransferase | 1-isopentadecanoyl-sn-glycerol 3-phosphate + fa3coa => 1,2-diisopentadecanoyl-sn-glycerol 3-phosphate + CoA | cytosol_0 | 2.3.1.51 | kb|g.220339.CDS.2032 | -
rxn10223_c0: isopentadecanoyl-phosphatidate cytidylyltransferase | 1,2-diisopentadecanoyl-sn-glycerol 3-phosphate + CTP <=> PPi + CDP-1,2-diisopentadecanoylglycerol | cytosol_0 | 2.7.7.41 | kb|g.220339.CDS.2471 or kb|g.220339.CDS.2472 | -
rxn10229_c0: isopentadecanoyl-CDPdiacylglycerol-serine O-phosphatidyltransferase | L-Serine + CDP-1,2-diisopentadecanoylglycerol => H+ + Diisopentadecanoylphosphatidylserine + CMP | cytosol_0 | 2.7.8.8 | kb|g.220339.CDS.712 | -
rxn10235_c0: isopentadecanoyl-phosphatidylserine decarboxylase | 2 H+ + Diisopentadecanoylphosphatidylserine <=> Diisopentadecanoylphosphatidylethanolamine + CO2 | cytosol_0 | 4.1.1.65 | kb|g.220339.CDS.713 | -
rxn10262_c0: isopentadecanoyl-CDPdiacylglycerol:sn-glycerol-3-phosphate 3-phosphatidyltransferase | Glycerol-3-phosphate + CDP-1,2-diisopentadecanoylglycerol <=> Diisopentadecanoylphosphatidylglycerophosphate + CMP | cytosol_0 | 2.7.8.5 | kb|g.220339.CDS.958 | -
rxn10268_c0: isopentadecanoyl-Phosphatidylglycerophosphate phosphohydrolase | Diisopentadecanoylphosphatidylglycerophosphate + H2O => H+ + Phosphate + Diisopentadecanoylphosphatidylglycerol | cytosol_0 | 3.1.3.27 | kb|g.220339.CDS.3250 | -
rxn10208_c0: isopentadecanoyl-glycerol-3-phosphate O-acyltransferase | Glycerol-3-phosphate + fa3coa => 1-isopentadecanoyl-sn-glycerol 3-phosphate + CoA | cytosol_0 | 2.3.1.15 | kb|g.220339.CDS.666 and kb|g.220339.CDS.2721 | -
rxn05452_c0: 14-methyl-hexa-decanoyl-ACP:[acyl-carrier-protein] transferase | 14-methyl-hexa-decanoyl-ACP + CoA <=> fa12coa + ACP | cytosol_0 | 2.3.1.0 | kb|g.220339.CDS.4085 or kb|g.220339.CDS.2981 | -
rxn05459_c0: stearyl-ACP:[acyl-carrier-protein] transferase | Octodecanoyl-ACP + CoA <=> ACP + strcoa | cytosol_0 | 2.3.1.3 | kb|g.220339.CDS.4085 or kb|g.220339.CDS.2981 | -
rxn10213_c0: stearoyl-1-acylglycerol-3-phosphate O-acyltransferase | 1-octadecanoyl-sn-glycerol 3-phosphate + strcoa => 1,2-dioctadecanoyl-sn-glycerol 3-phosphate + CoA | cytosol_0 | 2.3.1.51 | kb|g.220339.CDS.2032 | -
rxn08311_c0: CDP-diacylglycerol synthetase (n-C18:0) | 1,2-dioctadecanoyl-sn-glycerol 3-phosphate + CTP <=> CDP-1,2-dioctadecanoylglycerol + PPi | cytosol_0 | 2.7.7.41 | kb|g.220339.CDS.2471 or kb|g.220339.CDS.2472 | -
rxn09210_c0: Phosphatidylserine syntase (n-C18:0) | CDP-1,2-dioctadecanoylglycerol + L-Serine => H+ + phosphatidylserine dioctadecanoyl + CMP | cytosol_0 | 2.7.8.8 | kb|g.220339.CDS.712 | -
rxn09202_c0: Phosphatidylserine decarboxylase (n-C18:0) | 2 H+ + phosphatidylserine dioctadecanoyl <=> phosphatidylethanolamine dioctadecanoyl + CO2 | cytosol_0 | 4.1.1.65 | kb|g.220339.CDS.713 | -
rxn09113_c0: Phosphatidylglycerol synthase (n-C18:0) | CDP-1,2-dioctadecanoylglycerol + Glycerol-3-phosphate <=> Phosphatidylglycerophosphate dioctadecanoyl + CMP | cytosol_0 | 2.7.8.5 | kb|g.220339.CDS.958 | -
rxn09106_c0: phosphatidylglycerol phosphate phosphatase (n-C18:0) | H2O + Phosphatidylglycerophosphate dioctadecanoyl => H+ + Phosphate + Phosphatidylglycerol dioctadecanoyl | cytosol_0 | 3.1.3.27 | kb|g.220339.CDS.3250 | -
rxn05383_c0: 3-methylbutanoyl-CoA:[acyl-carrier-protein] transferase | ACP + Isovaleryl-CoA <=> isovaleryl-ACP + CoA | cytosol_0 | 2.3.1.0 | kb|g.220339.CDS.4085 or kb|g.220339.CDS.2981 | -
rxn05384_c0: 3-methylbutanoyl-ACP:malonyl-[acyl-carrier-protein] C-acyltransferase (decarboxylating) | H+ + isovaleryl-ACP + Malonyl-acyl-carrierprotein- => 5-methyl-3-oxo-hexanoyl-ACP + ACP + CO2 | cytosol_0 | 2.3.1.0 | kb|g.220339.CDS.2720 and kb|g.220339.CDS.1310 | -
rxn05456_c0: 14-methyl-pentadecanoyl-ACP:[acyl-carrier-protein] transferase | 14-methyl-pentadecanoyl-ACP + CoA <=> ACP + fa6coa | cytosol_0 | 2.3.1.0 | kb|g.220339.CDS.4085 or kb|g.220339.CDS.2981 | -
rxn10219_c0: isohexadecanoyl-1-acylglycerol-3-phosphate O-acyltransferase | 1-isohexadecanoyl-sn-glycerol 3-phosphate + fa6coa => 1,2-diisohexadecanoyl-sn-glycerol 3-phosphate + CoA | cytosol_0 | 2.3.1.51 | kb|g.220339.CDS.2032 | -
rxn10225_c0: isohexadecanoyl-phosphatidate cytidylyltransferase | 1,2-diisohexadecanoyl-sn-glycerol 3-phosphate + CTP <=> CDP-1,2-diisohexadecanoylglycerol + PPi | cytosol_0 | 2.7.7.41 | kb|g.220339.CDS.2471 or kb|g.220339.CDS.2472 | -
rxn10264_c0: isohexadecanoyl-CDPdiacylglycerol:sn-glycerol-3-phosphate 3-phosphatidyltransferase | CDP-1,2-diisohexadecanoylglycerol + Glycerol-3-phosphate <=> Diisohexadecanoylphosphatidylglycerophosphate + CMP | cytosol_0 | 2.7.8.5 | kb|g.220339.CDS.958 | -
rxn10270_c0: isohexadecanoyl-Phosphatidylglycerophosphate phosphohydrolase | H2O + Diisohexadecanoylphosphatidylglycerophosphate => Diisohexadecanoylphosphatidylglycerol + H+ + Phosphate | cytosol_0 | 3.1.3.27 | kb|g.220339.CDS.3250 | -
rxn10231_c0: isohexadecanoyl-CDPdiacylglycerol-serine O-phosphatidyltransferase | CDP-1,2-diisohexadecanoylglycerol + L-Serine => H+ + Diisohexadecanoylphosphatidylserine + CMP | cytosol_0 | 2.7.8.8 | kb|g.220339.CDS.712 | -
rxn10237_c0: isohexadecanoyl-phosphatidylserine decarboxylase | 2 H+ + Diisohexadecanoylphosphatidylserine <=> Diisohexadecanoylphosphatidylethanolamine + CO2 | cytosol_0 | 4.1.1.65 | kb|g.220339.CDS.713 | -
rxn10210_c0: isohexadecanoyl-glycerol-3-phosphate O-acyltransferase | Glycerol-3-phosphate + fa6coa => 1-isohexadecanoyl-sn-glycerol 3-phosphate + CoA | cytosol_0 | 2.3.1.15 | kb|g.220339.CDS.666 and kb|g.220339.CDS.2721 | -
rxn05455_c0: 12-methyl-tridecanoyl-ACP:[acyl-carrier-protein] transferase | 12-methyl-tridecanoyl-ACP + CoA <=> ACP + fa1coa | cytosol_0 | 2.3.1.0 | kb|g.220339.CDS.4085 or kb|g.220339.CDS.2981 | -
rxn10207_c0: isotetradecanoyl-glycerol-3-phosphate O-acyltransferase | Glycerol-3-phosphate + fa1coa => 1-isotetradecanoyl-sn-glycerol 3-phosphate + CoA | cytosol_0 | 2.3.1.15 | kb|g.220339.CDS.666 and kb|g.220339.CDS.2721 | -
rxn10216_c0: isotetradecanoyl-1-acylglycerol-3-phosphate O-acyltransferase | 1-isotetradecanoyl-sn-glycerol 3-phosphate + fa1coa => CoA + 1,2-diisotetradecanoyl-sn-glycerol 3-phosphate | cytosol_0 | 2.3.1.51 | kb|g.220339.CDS.2032 | -
rxn10222_c0: isotetradecanoyl-phosphatidate cytidylyltransferase | 1,2-diisotetradecanoyl-sn-glycerol 3-phosphate + CTP <=> CDP-1,2-diisotetradecanoylglycerol + PPi | cytosol_0 | 2.7.7.41 | kb|g.220339.CDS.2471 or kb|g.220339.CDS.2472 | -
rxn10261_c0: isotetradecanoyl-CDPdiacylglycerol:sn-glycerol-3-phosphate 3-phosphatidyltransferase | Glycerol-3-phosphate + CDP-1,2-diisotetradecanoylglycerol <=> Diisotetradecanoylphosphatidylglycerophosphate + CMP | cytosol_0 | 2.7.8.5 | kb|g.220339.CDS.958 | -
rxn10267_c0: isotetradecanoyl-Phosphatidylglycerophosphate phosphohydrolase | H2O + Diisotetradecanoylphosphatidylglycerophosphate => H+ + Phosphate + Diisotetradecanoylphosphatidylglycerol | cytosol_0 | 3.1.3.27 | kb|g.220339.CDS.3250 | -
rxn10228_c0: isotetradecanoyl-CDPdiacylglycerol-serine O-phosphatidyltransferase | CDP-1,2-diisotetradecanoylglycerol + L-Serine => H+ + Diisotetradecanoylphosphatidylserine + CMP | cytosol_0 | 2.7.8.8 | kb|g.220339.CDS.712 | -
rxn10234_c0: isotetradecanoyl-phosphatidylserine decarboxylase | 2 H+ + Diisotetradecanoylphosphatidylserine <=> CO2 + Diisotetradecanoylphosphatidylethanolamine | cytosol_0 | 4.1.1.65 | kb|g.220339.CDS.713 | -
rxn05451_c0: 12-methyl-tetra-decanoyl-ACP:[acyl-carrier-protein] transferase | 12-methyl-tetra-decanoyl-ACP + CoA <=> ACP + fa4coa | cytosol_0 | 2.3.1.0 | kb|g.220339.CDS.4085 or kb|g.220339.CDS.2981 | -
rxn10209_c0: anteisopentadecanoyl-glycerol-3-phosphate O-acyltransferase | Glycerol-3-phosphate + fa4coa => CoA + 1-anteisopentadecanoyl-sn-glycerol 3-phosphate | cytosol_0 | 2.3.1.15 | kb|g.220339.CDS.666 and kb|g.220339.CDS.2721 | -
rxn10218_c0: anteisopentadecanoyl-1-acylglycerol-3-phosphate O-acyltransferase | fa4coa + 1-anteisopentadecanoyl-sn-glycerol 3-phosphate => 1,2-dianteisopentadecanoyl-sn-glycerol 3-phosphate + CoA | cytosol_0 | 2.3.1.51 | kb|g.220339.CDS.2032 | -
rxn10224_c0: anteisopentadecanoyl-phosphatidate cytidylyltransferase | 1,2-dianteisopentadecanoyl-sn-glycerol 3-phosphate + CTP <=> PPi + CDP-1,2-dianteisopentadecanoylglycerol | cytosol_0 | 2.7.7.41 | kb|g.220339.CDS.2471 or kb|g.220339.CDS.2472 | -
rxn10230_c0: anteisopentadecanoyl-CDPdiacylglycerol-serine O-phosphatidyltransferase | L-Serine + CDP-1,2-dianteisopentadecanoylglycerol => H+ + Dianteisopentadecanoylphosphatidylserine + CMP | cytosol_0 | 2.7.8.8 | kb|g.220339.CDS.712 | -
rxn10236_c0: anteisopentadecanoyl-phosphatidylserine decarboxylase | 2 H+ + Dianteisopentadecanoylphosphatidylserine <=> Dianteisopentadecanoylphosphatidylethanolamine + CO2 | cytosol_0 | 4.1.1.65 | kb|g.220339.CDS.713 | -
rxn10263_c0: anteisopentadecanoyl-CDPdiacylglycerol:sn-glycerol-3-phosphate 3-phosphatidyltransferase | Glycerol-3-phosphate + CDP-1,2-dianteisopentadecanoylglycerol <=> Dianteisopentadecanoylphosphatidylglycerophosphate + CMP | cytosol_0 | 2.7.8.5 | kb|g.220339.CDS.958 | -
rxn10269_c0: anteisopentadecanoyl-Phosphatidylglycerophosphate phosphohydrolase | H2O + Dianteisopentadecanoylphosphatidylglycerophosphate => Dianteisopentadecanoylphosphatidylglycerol + H+ + Phosphate | cytosol_0 | 3.1.3.27 | kb|g.220339.CDS.3250 | -
rxn05358_c0: 2-methylbutanoyl-CoA:[acyl-carrier-protein] transferase | ACP + 2-Methylbutyryl-CoA <=> 2-methylbutyryl-ACP + CoA | cytosol_0 | 2.3.1.0 | kb|g.220339.CDS.4085 or kb|g.220339.CDS.2981 | -
rxn05359_c0: 4-methyl-3-oxo-hexanoyl-ACP:malonyl-[acyl-carrier-protein] C-acyltransferase (decarboxylating) | H+ + 2-methylbutyryl-ACP + Malonyl-acyl-carrierprotein- => 4-methyl-3-oxo-hexanoyl-ACP + ACP + CO2 | cytosol_0 | 2.3.1.0 | kb|g.220339.CDS.2720 and kb|g.220339.CDS.1310 | -
rxn05457_c0: tetradecanoyl-ACP:[acyl-carrier-protein] transferase | CoA + Myristoyl-ACP <=> ACP + Myristoyl-CoA | cytosol_0 | - | kb|g.220339.CDS.4085 or kb|g.220339.CDS.2981 | -
rxn05454_c0: 15-methyl-hexa-decanoyl-ACP:[acyl-carrier-protein] transferase | 15-methyl-hexa-decanoyl-ACP + CoA <=> ACP + fa11coa | cytosol_0 | 2.3.1.0 | kb|g.220339.CDS.4085 or kb|g.220339.CDS.2981 | -
rxn10214_c0: isoheptadecanoyl-1-acylglycerol-3-phosphate O-acyltransferase | fa11coa + 1-isoheptadecanoyl-sn-glycerol 3-phosphate => 1,2-diisoheptadecanoyl-sn-glycerol 3-phosphate + CoA | cytosol_0 | 2.3.1.51 | kb|g.220339.CDS.2032 | -
rxn10220_c0: isoheptadecanoyl-phosphatidate cytidylyltransferase | 1,2-diisoheptadecanoyl-sn-glycerol 3-phosphate + CTP <=> CDP-1,2-diisoheptadecanoylglycerol + PPi | cytosol_0 | 2.7.7.41 | kb|g.220339.CDS.2471 or kb|g.220339.CDS.2472 | -
rxn10226_c0: isoheptadecanoyl-CDPdiacylglycerol-serine O-phosphatidyltransferase | CDP-1,2-diisoheptadecanoylglycerol + L-Serine => H+ + Diisoheptadecanoylphosphatidylserine + CMP | cytosol_0 | 2.7.8.8 | kb|g.220339.CDS.712 | -
rxn10232_c0: isoheptadecanoyl-phosphatidylserine decarboxylase | 2 H+ + Diisoheptadecanoylphosphatidylserine <=> Diisoheptadecanoylphosphatidylethanolamine + CO2 | cytosol_0 | 4.1.1.65 | kb|g.220339.CDS.713 | -
rxn10205_c0: isoheptadecanoyl-glycerol-3-phosphate O-acyltransferase | Glycerol-3-phosphate + fa11coa => 1-isoheptadecanoyl-sn-glycerol 3-phosphate + CoA | cytosol_0 | 2.3.1.15 | kb|g.220339.CDS.666 and kb|g.220339.CDS.2721 | -
rxn05360_c0: 4-methyl-3-oxo-hexanoyl-ACP:NADP+ oxidoreductase | 4-methyl-3-oxo-hexanoyl-ACP + H+ + NADPH <=> NADP + 4-methyl-3-hydroxy-hexanoyl-ACP | cytosol_0 | 1.1.1.0 | kb|g.220339.CDS.1964 or kb|g.220339.CDS.4083 or kb|g.220339.CDS.1658 or kb|g.220339.CDS.3983 or kb|g.220339.CDS.2652 or kb|g.220339.CDS.565 or kb|g.220339.CDS.364 or kb|g.220339.CDS.294 | -
rxn05385_c0: 5-methyl-3-oxo-hexanoyl-ACP:NADP+ oxidoreductase | 5-methyl-3-oxo-hexanoyl-ACP + H+ + NADPH <=> NADP + 5-methyl-3-hydroxy-hexanoyl-ACP | cytosol_0 | 1.1.1.0 | kb|g.220339.CDS.1964 or kb|g.220339.CDS.4083 or kb|g.220339.CDS.1658 or kb|g.220339.CDS.3983 or kb|g.220339.CDS.2652 or kb|g.220339.CDS.565 or kb|g.220339.CDS.364 or kb|g.220339.CDS.294 | -
rxn05410_c0: 4-methyl-3-oxo-pentanoyl-ACP:NADP+ oxidoreductase | H+ + 4-methyl-3-oxo-pentanoyl-ACP + NADPH <=> NADP + 4-methyl-3-hydroxy-pentanoyl-ACP | cytosol_0 | 1.1.1.0 | kb|g.220339.CDS.1964 or kb|g.220339.CDS.4083 or kb|g.220339.CDS.1658 or kb|g.220339.CDS.3983 or kb|g.220339.CDS.2652 or kb|g.220339.CDS.565 or kb|g.220339.CDS.364 or kb|g.220339.CDS.294 | -
rxn08799_c0: Lysophospholipase L1 (2-acylglycerophosphotidate, n-C16:0) (periplasm) | H2O + 1-hexadecanoyl-sn-glycerol 3-phosphate <=> H+ + Glycerol-3-phosphate + Palmitate | cytosol_0 | 3.1.1.5 | kb|g.220339.CDS.910 or kb|g.220339.CDS.38 | -
rxn09111_c0: Phosphatidylglycerol synthase (n-C16:0) | Glycerol-3-phosphate + CDP-1,2-dihexadecanoylglycerol <=> Phosphatidylglycerophosphate dihexadecanoyl + CMP | cytosol_0 | 2.7.8.5 | kb|g.220339.CDS.958 | -
rxn09104_c0: phosphatidylglycerol phosphate phosphatase (n-C16:0) | H2O + Phosphatidylglycerophosphate dihexadecanoyl => Phosphatidylglycerol dihexadecanoyl + H+ + Phosphate | cytosol_0 | 3.1.3.27 | kb|g.220339.CDS.3250 | -
rxn08551_c0: glycerol-3-phosphate acyltransferase (C18:0) | Octadecanoyl-ACP + Glycerol-3-phosphate => 1-octadecanoyl-sn-glycerol 3-phosphate + ACP | cytosol_0 | 2.3.1.15 | kb|g.220339.CDS.666 and kb|g.220339.CDS.2721 | -
rxn08801_c0: Lysophospholipase L1 (2-acylglycerophosphotidate, n-C18:0) (periplasm) | 1-octadecanoyl-sn-glycerol 3-phosphate + H2O <=> ocdca + H+ + Glycerol-3-phosphate | cytosol_0 | 3.1.1.5 | kb|g.220339.CDS.910 or kb|g.220339.CDS.38 | -
rxn09114_c0: Phosphatidylglycerol synthase (n-C18:1) | CDP-1,2-dioctadec-11-enoylglycerol + Glycerol-3-phosphate <=> Phosphatidylglycerophosphate dioctadec-11-enoyl + CMP | cytosol_0 | 2.7.8.5 | kb|g.220339.CDS.958 | -
rxn09107_c0: phosphatidylglycerol phosphate phosphatase (n-C18:1) | Phosphatidylglycerophosphate dioctadec-11-enoyl + H2O => H+ + Phosphatidylglycerol dioctadec-11-enoyl + Phosphate | cytosol_0 | 3.1.3.27 | kb|g.220339.CDS.3250 | -
rxn08817_c0: Lysophospholipase L2 (2-acylglycerophosphotidate, n-C12:0) | H2O + 2-dodecanoyl-sn-glycerol 3-phosphate <=> H+ + ddca + Glycerol-3-phosphate | cytosol_0 | 3.1.1.5 | kb|g.220339.CDS.910 or kb|g.220339.CDS.38 | -
rxn08821_c0: Lysophospholipase L2 (2-acylglycerophosphotidate, n-C16:1) | H2O + 2-hexadec-9-enoyl-sn-glycerol 3-phosphate <=> H+ + hexadecenoate + Glycerol-3-phosphate | cytosol_0 | 3.1.1.5 | kb|g.220339.CDS.910 or kb|g.220339.CDS.38 | -
rxn08557_c0: glycerol-3-phosphate dehydrogenase (menaquinone-8) | Glycerol-3-phosphate + Menaquinone 8 => Menaquinol 8 + Glycerone-phosphate | cytosol_0 | 1.1.99.5 | kb|g.220339.CDS.402 | -